Cardiolipin Biosynthesis CL(18:1(9Z)/22:5(4Z,7Z,10Z,13Z,16Z)/18:0/18:0) (PW217649)

Organism: Homo sapiens
Category: Metabolic

Description:
Cardiolipin (CL) is an important component of the inner mitochondrial membrane where it constitutes about 20% of the total lipid composition. It is essential for the optimal function of numerous enzymes that are involved in mitochondrial energy metabolism (Wikipedia). Cardiolipin biosynthesis occurs mainly in the mitochondria, but there also exists an alternative synthesis route for CDP-diacylglycerol that takes place in the endoplasmic reticulum. This second route may supplement this pathway. All membrane-localized enzymes are coloured dark green in the image. First, dihydroxyacetone phosphate (or glycerone phosphate) from glycolysis is used by the cytosolic enzyme glycerol-3-phosphate dehydrogenase [NAD(+)] to synthesize sn-glycerol 3-phosphate. Second, the mitochondrial outer membrane enzyme glycerol-3-phosphate acyltransferase esterifies an acyl-group to the sn-1 position of sn-glycerol 3-phosphate to form 1-acyl-sn-glycerol 3-phosphate (lysophosphatidic acid or LPA). Third, the enzyme 1-acyl-sn-glycerol-3-phosphate acyltransferase converts LPA into phosphatidic acid (PA or 1,2-diacyl-sn-glycerol 3-phosphate) by esterifying an acyl-group to the sn-2 position of the glycerol backbone. PA is then transferred to the inner mitochondrial membrane to continue cardiolipin synthesis. Fourth, magnesium-dependent phosphatidate cytidylyltransferase catalyzes the conversion of PA into CDP-diacylglycerol. Fifth, CDP-diacylglycerol--glycerol-3-phosphate 3-phosphatidyltransferase synthesizes phosphatidylglycerophosphate (PGP). Sixth, phosphatidylglycerophosphatase and protein-tyrosine phosphatase dephosphorylates PGP to form phosphatidylglycerol (PG). Last, cardiolipin synthase catalyzes the synthesis of cardiolipin by transferring a phosphatidyl group from a second CDP-diacylglycerol to PG. It requires a divalent metal cation cofactor.

Proteins:
Glycerol-3-phosphate dehydrogenase [NAD(+)], cytoplasmic (GPD1, P21695); 1-Acyl-sn-glycerol-3-phosphate acyltransferase epsilon (AGPAT5, Q9NUQ2); Phosphatidate cytidylyltransferase 2 (CDS2, O95674); CDP-diacylglycerol--glycerol-3-phosphate 3-phosphatidyltransferase, mitochondrial (PGS1, Q32NB8); Phosphatidylglycerophosphatase and protein-tyrosine phosphatase 1 (PTPMT1, Q8WUK0); Cardiolipin synthase (CRLS1, Q9UJA2); Glycerol-3-phosphate acyltransferase

Genes in the diagram:
GPAM

Metabolites:
CDP-DG(18:0/18:0); CDP-DG(18:1(9Z)/22:5(4Z,7Z,10Z,13Z,16Z)); Coenzyme A; Cytidine monophosphate; Cytidine triphosphate; Dihydroxyacetone phosphate; Glycerol 3-phosphate; Hydrogen Ion; LysoPA(18:1(9Z)/0:0); NAD; NADH; Oleoyl-CoA; Osbondoyl-CoA; PA(18:1(9Z)/22:5(4Z,7Z,10Z,13Z,16Z)); PG(16:0/16:0); PGP(18:1(9Z)/22:5(4Z,7Z,10Z,13Z,16Z)); Phosphate; Pyrophosphate; Water

Reactions among these elements:
1. Dihydroxyacetone phosphate + NADH => Glycerol 3-phosphate + NAD; catalysed by Glycerol-3-phosphate dehydrogenase [NAD(+)], cytoplasmic (GPD1)
2. Oleoyl-CoA + Glycerol 3-phosphate => Coenzyme A + LysoPA(18:1(9Z)/0:0); catalysed by Glycerol-3-phosphate acyltransferase (GPAM), glycerol-3-phosphate acyltransferase
3. LysoPA(18:1(9Z)/0:0) + Osbondoyl-CoA => PA(18:1(9Z)/22:5(4Z,7Z,10Z,13Z,16Z)) + Coenzyme A; catalysed by 1-Acyl-sn-glycerol-3-phosphate acyltransferase epsilon (AGPAT5)
4. Cytidine triphosphate + PA(18:1(9Z)/22:5(4Z,7Z,10Z,13Z,16Z)) => Pyrophosphate + CDP-DG(18:1(9Z)/22:5(4Z,7Z,10Z,13Z,16Z)); catalysed by Phosphatidate cytidylyltransferase 2 (CDS2)
5. CDP-DG(18:1(9Z)/22:5(4Z,7Z,10Z,13Z,16Z)) + Glycerol 3-phosphate => PGP(18:1(9Z)/22:5(4Z,7Z,10Z,13Z,16Z)) + Cytidine monophosphate; catalysed by CDP-diacylglycerol--glycerol-3-phosphate 3-phosphatidyltransferase, mitochondrial (PGS1)

References:
PMID 16678169, PMID 21173190, PMID 22409430, PMID 18238778